modelSCE_COL (edkerk/pcSecYeastSpecies): Reactions with no subsystem (part 74 of 122)
Organism: Saccharomyces cerevisiae S288C
21256 reactions and 874 genes.

reaction | equation | compartment | EC | gene rule | PMID
YLL061W_Post_translation_PSTA_sec_RAC_complex | YLL061W_peptide -> YLL061W_translocate_1 | cytoplasm | - | - | -
YLL061W_Post_translation_PSTA_sec_Ssa1_Ydj1_Snl1_complex | H2O + ATP + YLL061W_translocate_1 -> H+ + phosphate + ADP + YLL061W_translocate_2 | cytoplasm | - | - | -
YLL061W_Post_translation_PSTA_sec_SEC61SEC63C_complex | YLL061W_translocate_2 -> YLL061W_translocate_3 | cytoplasm | - | - | -
YLL062C folding into c | YLL062C_peptide -> YLL062C_folding | cytoplasm | - | - | -
YLL062C Misfolding | YLL062C_folding -> YLL062C_misfolding | cytoplasm | - | - | -
YLL062C Misfolding | YLL062C_misfolding -> YLL062C_subunit | cytoplasm | - | - | -
r_YLL062C_subunit_degradation | 421 H2O + 421 ATP + YLL062C_subunit -> 421 H+ + 421 phosphate + 26 L-glutamate + 8 L-methionine + 15 L-alanine + 7 L-glutamine + 421 ADP + 17 L-aspartate + 23 L-glycine + 12 L-arginine + 21 L-asparagine + 23 L-serine + 4 L-cysteine + 8 L-histidine + 32 L-isoleucine + 17 L-proline + 16 L-threonine + 6 L-tryptophan + 12 L-tyrosine + 27 L-leucine + 21 L-lysine + 15 L-phenylalanine + 15 L-valine | cytoplasm | - | - | -
YLR011W folding into c | YLR011W_peptide -> YLR011W_folding | cytoplasm | - | - | -
YLR011W Misfolding | YLR011W_folding -> YLR011W_misfolding | cytoplasm | - | - | -
YLR011W Misfolding | YLR011W_misfolding -> YLR011W_subunit | cytoplasm | - | - | -
r_YLR011W_subunit_degradation | 248 H2O + 248 ATP + YLR011W_subunit -> 248 H+ + 248 phosphate + 13 L-glutamate + 4 L-methionine + 13 L-alanine + 10 L-glutamine + 248 ADP + 11 L-aspartate + 12 L-glycine + 7 L-arginine + 8 L-asparagine + 10 L-serine + 3 L-cysteine + 5 L-histidine + 19 L-isoleucine + 10 L-proline + 6 L-threonine + 3 L-tryptophan + 7 L-tyrosine + 18 L-leucine + 13 L-lysine + L-phenylalanine + 19 L-valine | cytoplasm | - | - | -
YLR017W folding into c | YLR017W_peptide -> YLR017W_folding | cytoplasm | - | - | -
YLR017W Misfolding | YLR017W_folding -> YLR017W_misfolding | cytoplasm | - | - | -
YLR017W Misfolding | YLR017W_misfolding -> YLR017W_subunit | cytoplasm | - | - | -
r_YLR017W_subunit_degradation | 438 H2O + 438 ATP + YLR017W_subunit -> 438 H+ + 438 phosphate + 23 L-glutamate + 15 L-methionine + 19 L-alanine + 9 L-glutamine + 438 ADP + 11 L-aspartate + 22 L-glycine + 15 L-arginine + 19 L-asparagine + 25 L-serine + 6 L-cysteine + 11 L-histidine + 24 L-isoleucine + 22 L-proline + 21 L-threonine + 3 L-tryptophan + 11 L-tyrosine + 24 L-leucine + 20 L-lysine + 17 L-phenylalanine + 21 L-valine | cytoplasm | - | - | -
YLR020C signal peptide recognition | YLR020C_peptide -> YLR020C_translocate_1 | cytoplasm | - | - | -
YLR020C signal peptide recognition | YLR020C_translocate_1 -> YLR020C_translocate_2 | cytoplasm | - | - | -
Biding of YLR020C-SRPC-SRC to the translocator SEC61C SRCPC and SRC dissociation | 2 H2O + 2 GTP + YLR020C_translocate_2 -> H+ + 2 phosphate + 2 GDP + YLR020C_translocate_3 | cytoplasm | - | - | -
Biding of YLR020C-SRPC-SRC to the translocator SEC61C alternative SRCPC and SRC dissociation | 2 H2O + 2 GTP + YLR020C_translocate_2 -> H+ + 2 phosphate + 2 GDP + YLR020C_translocate_3 | cytoplasm | - | - | -
YLR027C folding into c | YLR027C_peptide -> YLR027C_folding | cytoplasm | - | - | -
YLR027C Misfolding | YLR027C_folding -> YLR027C_misfolding | cytoplasm | - | - | -
YLR027C Misfolding | YLR027C_misfolding -> YLR027C_subunit | cytoplasm | - | - | -
r_YLR027C_subunit_degradation | 543 H2O + 543 ATP + YLR027C_subunit -> 543 H+ + 543 phosphate + 19 L-glutamate + 9 L-methionine + 42 L-alanine + 19 L-glutamine + 543 ADP + 20 L-aspartate + 28 L-glycine + 13 L-arginine + 20 L-asparagine + 29 L-serine + 4 L-cysteine + 13 L-histidine + 24 L-isoleucine + 18 L-proline + 27 L-threonine + 6 L-tryptophan + 14 L-tyrosine + 38 L-leucine + 29 L-lysine + 19 L-phenylalanine + 28 L-valine | cytoplasm | - | - | -
YLR028C folding into c | YLR028C_peptide -> YLR028C_folding | cytoplasm | - | - | -
YLR028C Misfolding | YLR028C_folding -> YLR028C_misfolding | cytoplasm | - | - | -
YLR028C Misfolding | YLR028C_misfolding -> YLR028C_subunit | cytoplasm | - | - | -
r_YLR028C_subunit_degradation | 768 H2O + 768 ATP + YLR028C_subunit -> 768 H+ + 768 phosphate + 35 L-glutamate + 10 L-methionine + 55 L-alanine + 24 L-glutamine + 768 ADP + 38 L-aspartate + 37 L-glycine + 25 L-arginine + 29 L-asparagine + 40 L-serine + 7 L-cysteine + 12 L-histidine + 33 L-isoleucine + 27 L-proline + 25 L-threonine + 5 L-tryptophan + 19 L-tyrosine + 53 L-leucine + 42 L-lysine + 25 L-phenylalanine + 51 L-valine | cytoplasm | - | - | -
YLR038C_Post_translation_PSTA_sec_RAC_complex | YLR038C_peptide -> YLR038C_translocate_1 | cytoplasm | - | - | -
YLR038C_Post_translation_PSTA_sec_Ssa1_Ydj1_Snl1_complex | H2O + ATP + YLR038C_translocate_1 -> H+ + phosphate + ADP + YLR038C_translocate_2 | cytoplasm | - | - | -
YLR038C_Post_translation_PSTA_sec_SEC61SEC63C_complex | YLR038C_translocate_2 -> YLR038C_translocate_3 | cytoplasm | - | - | -
YLR043C_Post_translation_PSTA_sec_RAC_complex | YLR043C_peptide -> YLR043C_translocate_1 | cytoplasm | - | - | -
YLR043C_Post_translation_PSTA_sec_Ssa1_Ydj1_Snl1_complex | H2O + ATP + YLR043C_translocate_1 -> H+ + phosphate + ADP + YLR043C_translocate_2 | cytoplasm | - | - | -
YLR043C_Post_translation_PSTA_sec_SEC61SEC63C_complex | YLR043C_translocate_2 -> YLR043C_translocate_3 | cytoplasm | - | - | -
YLR044C folding into c | YLR044C_peptide -> YLR044C_folding | cytoplasm | - | - | -
YLR044C Misfolding | YLR044C_folding -> YLR044C_misfolding | cytoplasm | - | - | -
YLR044C Misfolding | YLR044C_misfolding -> YLR044C_subunit | cytoplasm | - | - | -
r_YLR044C_subunit_degradation | 731 H2O + 731 ATP + YLR044C_subunit -> 731 H+ + 731 phosphate + 30 L-glutamate + 14 L-methionine + 54 L-alanine + 22 L-glutamine + 731 ADP + 29 L-aspartate + 42 L-glycine + 15 L-arginine + 29 L-asparagine + 30 L-serine + 4 L-cysteine + 12 L-histidine + 37 L-isoleucine + 26 L-proline + 44 L-threonine + 7 L-tryptophan + 17 L-tyrosine + 54 L-leucine + 35 L-lysine + 23 L-phenylalanine + 40 L-valine | cytoplasm | - | - | -
YLR047C_Post_translation_PSTA_sec_RAC_complex | YLR047C_peptide -> YLR047C_translocate_1 | cytoplasm | - | - | -
YLR047C_Post_translation_PSTA_sec_Ssa1_Ydj1_Snl1_complex | H2O + ATP + YLR047C_translocate_1 -> H+ + phosphate + ADP + YLR047C_translocate_2 | cytoplasm | - | - | -
YLR047C_Post_translation_PSTA_sec_SEC61SEC63C_complex | YLR047C_translocate_2 -> YLR047C_translocate_3 | cytoplasm | - | - | -
YLR047C_ERNG_NG_OSTC_complex ER N-glycosylation | 3 Glucose(3)Mannose(9)GlucoseNAc(2)-PP-dolichol + YLR047C -> 3 dolichyl phosphate + YLR047C_G3M9 | endoplasmic reticulum | - | - | -
YLR047C_ERNG_FLI_NG_Cwh41p_complex ER Glycan trimming I | 3 H2O + YLR047C_G3M9 -> 3 D-glucose + YLR047C_G2M9 | endoplasmic reticulum | - | - | -
YLR047C_ERNG_FLII_NG_Rot2p_complex ER Glycan trimming II | 3 H2O + YLR047C_G2M9 -> 3 D-glucose + YLR047C_G1M9 | endoplasmic reticulum | - | - | -
YLR047C_ERNG_FLIII_NG_Rot2p_complex ER Glycan trimming III | 3 H2O + YLR047C_G1M9 -> 3 D-glucose + YLR047C_M9 | endoplasmic reticulum | - | - | -
YLR047C_ERNG_FLIV_NG_Mns1p_complex ER demanosylation I | 3 H2O + YLR047C_M9 -> 3 D-mannose + YLR047C_M8 | endoplasmic reticulum | - | - | -
YLR047C_M8_COPII_TransM_ERGL1B_sec_Sec12p_Sar1p_Sec23p_Sec24p_Bet1p_Bos1p_complex Pre budding complex forming for soluble proteins | H2O + GTP + YLR047C_M8 -> H+ + phosphate + GDP + YLR047C_M8_COP_coated | endoplasmic reticulum | - | - | -
YLR047C M9 ERAD misfold sec Kar2p complex | 17 H2O + 17 ATP + YLR047C_M9 -> 17 H+ + 17 phosphate + 17 ADP + YLR047C_M9_misf | endoplasmic reticulum | - | - | -
YLR047C M9 ERAD2B | YLR047C_M9_misf -> YLR047C_M9_misf_G1 | endoplasmic reticulum | - | - | -
YLR047C_M9_ER demanosylation_s_ERAD3A_sec_Mns1p_complex | 3 H2O + YLR047C_M9_misf_G1 -> 3 D-mannose + YLR047C_M9_misf_G2 | endoplasmic reticulum | - | - | -
YLR047C_M9_ERNG_FL_NG_Htm1p_Pdi1P complex ER demanosylation | 3 H2O + YLR047C_M9_misf_G2 -> 3 D-mannose + YLR047C_M9_misf_G3 | endoplasmic reticulum | - | - | -
YLR047C M9 GPImisfoldII | YLR047C_M9_misf_G3 -> YLR047C_M9_misf_G4 | endoplasmic reticulum | - | - | -
YLR047C_M9_Survaliancecplx formation of misfoled protein_Yos9p_Hrd3p_Hrd1p_Usa1p_Der1p | YLR047C_M9_misf_G4 -> YLR047C_M9_misf_G5 | endoplasmic reticulum | - | - | -
YLR047C M9 cycle accumulation | YLR047C_M9_misf -> YLR047C_M9_misf2 | endoplasmic reticulum | - | - | -
YLR047C M9 cycle accumulation sec acc kar2p complex | 170 H2O + 170 ATP + YLR047C_M9_misf2 -> 170 H+ + 170 phosphate + 170 ADP + YLR047C_M9_misfolding_acc | endoplasmic reticulum | - | - | -
YLR056W_Post_translation_PSTA_sec_RAC_complex | YLR056W_peptide -> YLR056W_translocate_1 | cytoplasm | - | - | -
YLR056W_Post_translation_PSTA_sec_Ssa1_Ydj1_Snl1_complex | H2O + ATP + YLR056W_translocate_1 -> H+ + phosphate + ADP + YLR056W_translocate_2 | cytoplasm | - | - | -
YLR056W_Post_translation_PSTA_sec_SEC61SEC63C_complex | YLR056W_translocate_2 -> YLR056W_translocate_3 | cytoplasm | - | - | -
YLR057W signal peptide recognition | YLR057W_peptide -> YLR057W_translocate_1 | cytoplasm | - | - | -
YLR057W signal peptide recognition | YLR057W_translocate_1 -> YLR057W_translocate_2 | cytoplasm | - | - | -
Biding of YLR057W-SRPC-SRC to the translocator SEC61C SRCPC and SRC dissociation | 2 H2O + 2 GTP + YLR057W_translocate_2 -> H+ + 2 phosphate + 2 GDP + YLR057W_translocate_3 | cytoplasm | - | - | -
Biding of YLR057W-SRPC-SRC to the translocator SEC61C alternative SRCPC and SRC dissociation | 2 H2O + 2 GTP + YLR057W_translocate_2 -> H+ + 2 phosphate + 2 GDP + YLR057W_translocate_3 | cytoplasm | - | - | -
YLR058C folding into c | YLR058C_peptide -> YLR058C_folding | cytoplasm | - | - | -
YLR058C Misfolding | YLR058C_folding -> YLR058C_misfolding | cytoplasm | - | - | -
YLR058C Misfolding | YLR058C_misfolding -> YLR058C_subunit | cytoplasm | - | - | -
r_YLR058C_subunit_degradation | 609 H2O + 609 ATP + YLR058C_subunit -> 609 H+ + 609 phosphate + 29 L-glutamate + 12 L-methionine + 39 L-alanine + 15 L-glutamine + 609 ADP + 26 L-aspartate + 35 L-glycine + 23 L-arginine + 20 L-asparagine + 29 L-serine + 5 L-cysteine + 16 L-histidine + 31 L-isoleucine + 24 L-proline + 26 L-threonine + 3 L-tryptophan + 23 L-tyrosine + 37 L-leucine + 31 L-lysine + 15 L-phenylalanine + 31 L-valine | cytoplasm | - | - | -
YLR060W folding into c | YLR060W_peptide -> YLR060W_folding | cytoplasm | - | - | -
YLR060W Misfolding | YLR060W_folding -> YLR060W_misfolding | cytoplasm | - | - | -
YLR060W Misfolding | YLR060W_misfolding -> YLR060W_subunit | cytoplasm | - | - | -
r_YLR060W_subunit_degradation | 773 H2O + 773 ATP + YLR060W_subunit -> 773 H+ + 773 phosphate + 47 L-glutamate + 14 L-methionine + 37 L-alanine + 18 L-glutamine + 773 ADP + 40 L-aspartate + 28 L-glycine + 25 L-arginine + 32 L-asparagine + 38 L-serine + 9 L-cysteine + 15 L-histidine + 43 L-isoleucine + 30 L-proline + 30 L-threonine + 4 L-tryptophan + 17 L-tyrosine + 55 L-leucine + 46 L-lysine + 29 L-phenylalanine + 39 L-valine | cytoplasm | - | - | -
YLR070C folding into c | YLR070C_peptide -> YLR070C_folding | cytoplasm | - | - | -
YLR070C Misfolding | YLR070C_folding -> YLR070C_misfolding | cytoplasm | - | - | -
YLR070C Misfolding | YLR070C_misfolding -> YLR070C_subunit | cytoplasm | - | - | -
r_YLR070C_subunit_degradation | 462 H2O + 462 ATP + YLR070C_subunit -> 462 H+ + 462 phosphate + 26 L-glutamate + 6 L-methionine + 26 L-alanine + 8 L-glutamine + 462 ADP + 18 L-aspartate + 32 L-glycine + 11 L-arginine + 11 L-asparagine + 21 L-serine + 7 L-cysteine + 9 L-histidine + 31 L-isoleucine + 20 L-proline + 21 L-threonine + 10 L-tyrosine + 25 L-leucine + 26 L-lysine + 17 L-phenylalanine + 32 L-valine | cytoplasm | - | - | -
YLR081W_Post_translation_PSTA_sec_RAC_complex | YLR081W_peptide -> YLR081W_translocate_1 | cytoplasm | - | - | -
YLR081W_Post_translation_PSTA_sec_Ssa1_Ydj1_Snl1_complex | H2O + ATP + YLR081W_translocate_1 -> H+ + phosphate + ADP + YLR081W_translocate_2 | cytoplasm | - | - | -
YLR081W_Post_translation_PSTA_sec_SEC61SEC63C_complex | YLR081W_translocate_2 -> YLR081W_translocate_3 | cytoplasm | - | - | -
YLR092W_Post_translation_PSTA_sec_RAC_complex | YLR092W_peptide -> YLR092W_translocate_1 | cytoplasm | - | - | -
YLR092W_Post_translation_PSTA_sec_Ssa1_Ydj1_Snl1_complex | H2O + ATP + YLR092W_translocate_1 -> H+ + phosphate + ADP + YLR092W_translocate_2 | cytoplasm | - | - | -
YLR092W_Post_translation_PSTA_sec_SEC61SEC63C_complex | YLR092W_translocate_2 -> YLR092W_translocate_3 | cytoplasm | - | - | -
YLR099C folding into c | YLR099C_peptide -> YLR099C_folding | cytoplasm | - | - | -
YLR099C Misfolding | YLR099C_folding -> YLR099C_misfolding | cytoplasm | - | - | -
YLR099C Misfolding | YLR099C_misfolding -> YLR099C_subunit | cytoplasm | - | - | -
r_YLR099C_subunit_degradation | 512 H2O + 512 ATP + YLR099C_subunit -> 512 H+ + 512 phosphate + 18 L-glutamate + 10 L-methionine + 24 L-alanine + 14 L-glutamine + 512 ADP + 19 L-aspartate + 16 L-glycine + 14 L-arginine + 26 L-asparagine + 28 L-serine + 5 L-cysteine + 13 L-histidine + 25 L-isoleucine + 21 L-proline + 27 L-threonine + 7 L-tryptophan + 19 L-tyrosine + 30 L-leucine + 34 L-lysine + 19 L-phenylalanine + 26 L-valine | cytoplasm | - | - | -
YLR100W_Post_translation_PSTA_sec_RAC_complex | YLR100W_peptide -> YLR100W_translocate_1 | cytoplasm | - | - | -
YLR100W_Post_translation_PSTA_sec_Ssa1_Ydj1_Snl1_complex | H2O + ATP + YLR100W_translocate_1 -> H+ + phosphate + ADP + YLR100W_translocate_2 | cytoplasm | - | - | -
YLR100W_Post_translation_PSTA_sec_SEC61SEC63C_complex | YLR100W_translocate_2 -> YLR100W_translocate_3 | cytoplasm | - | - | -
YLR109W_Post_translation_PSTA_sec_RAC_complex | YLR109W_peptide -> YLR109W_translocate_1 | cytoplasm | - | - | -
YLR109W_Post_translation_PSTA_sec_Ssa1_Ydj1_Snl1_complex | H2O + ATP + YLR109W_translocate_1 -> H+ + phosphate + ADP + YLR109W_translocate_2 | cytoplasm | - | - | -
YLR109W_Post_translation_PSTA_sec_SEC61SEC63C_complex | YLR109W_translocate_2 -> YLR109W_translocate_3 | cytoplasm | - | - | -
YLR130C signal peptide recognition | YLR130C_peptide -> YLR130C_translocate_1 | cytoplasm | - | - | -
YLR130C signal peptide recognition | YLR130C_translocate_1 -> YLR130C_translocate_2 | cytoplasm | - | - | -
Biding of YLR130C-SRPC-SRC to the translocator SEC61C SRCPC and SRC dissociation | 2 H2O + 2 GTP + YLR130C_translocate_2 -> H+ + 2 phosphate + 2 GDP + YLR130C_translocate_3 | cytoplasm | - | - | -
Biding of YLR130C-SRPC-SRC to the translocator SEC61C alternative SRCPC and SRC dissociation | 2 H2O + 2 GTP + YLR130C_translocate_2 -> H+ + 2 phosphate + 2 GDP + YLR130C_translocate_3 | cytoplasm | - | - | -
YLR133W folding into c | YLR133W_peptide -> YLR133W_folding | cytoplasm | - | - | -
YLR133W Misfolding | YLR133W_folding -> YLR133W_misfolding | cytoplasm | - | - | -
YLR133W Misfolding | YLR133W_misfolding -> YLR133W_subunit | cytoplasm | - | - | -
r_YLR133W_subunit_degradation | 756 H2O + 756 ATP + YLR133W_subunit -> 756 H+ + 756 phosphate + 40 L-glutamate + 9 L-methionine + 31 L-alanine + 30 L-glutamine + 756 ADP + 38 L-aspartate + 27 L-glycine + 30 L-arginine + 35 L-asparagine + 61 L-serine + 6 L-cysteine + 8 L-histidine + 44 L-isoleucine + 26 L-proline + 24 L-threonine + 12 L-tryptophan + 24 L-tyrosine + 51 L-leucine + 37 L-lysine + 18 L-phenylalanine + 32 L-valine | cytoplasm | - | - | -
YLR134W folding into c | YLR134W_peptide -> YLR134W_folding | cytoplasm | - | - | -
YLR134W Misfolding | YLR134W_folding -> YLR134W_misfolding | cytoplasm | - | - | -
YLR134W Misfolding | YLR134W_misfolding -> YLR134W_subunit | cytoplasm | - | - | -
r_YLR134W_subunit_degradation | 731 H2O + 731 ATP + YLR134W_subunit -> 731 H+ + 731 phosphate + 32 L-glutamate + 15 L-methionine + 52 L-alanine + 20 L-glutamine + 731 ADP + 28 L-aspartate + 40 L-glycine + 19 L-arginine + 29 L-asparagine + 27 L-serine + 4 L-cysteine + 14 L-histidine + 37 L-isoleucine + 27 L-proline + 42 L-threonine + 7 L-tryptophan + 18 L-tyrosine + 55 L-leucine + 33 L-lysine + 21 L-phenylalanine + 44 L-valine | cytoplasm | - | - | -
YLR138W_Post_translation_PSTA_sec_RAC_complex | YLR138W_peptide -> YLR138W_translocate_1 | cytoplasm | - | - | -
YLR138W_Post_translation_PSTA_sec_Ssa1_Ydj1_Snl1_complex | H2O + ATP + YLR138W_translocate_1 -> H+ + phosphate + ADP + YLR138W_translocate_2 | cytoplasm | - | - | -
YLR138W_Post_translation_PSTA_sec_SEC61SEC63C_complex | YLR138W_translocate_2 -> YLR138W_translocate_3 | cytoplasm | - | - | -
YLR143W folding into c | YLR143W_peptide -> YLR143W_folding | cytoplasm | - | - | -
YLR143W Misfolding | YLR143W_folding -> YLR143W_misfolding | cytoplasm | - | - | -
YLR143W Misfolding | YLR143W_misfolding -> YLR143W_subunit | cytoplasm | - | - | -
r_YLR143W_subunit_degradation | 890 H2O + 890 ATP + YLR143W_subunit -> 890 H+ + 890 phosphate + 48 L-glutamate + 16 L-methionine + 25 L-alanine + 34 L-glutamine + 890 ADP + 42 L-aspartate + 39 L-glycine + 26 L-arginine + 48 L-asparagine + 51 L-serine + 15 L-cysteine + 20 L-histidine + 46 L-isoleucine + 24 L-proline + 31 L-threonine + 6 L-tryptophan + 22 L-tyrosine + 74 L-leucine + 45 L-lysine + 30 L-phenylalanine + 44 L-valine | cytoplasm | - | - | -
YLR146C folding into c | YLR146C_peptide -> YLR146C_folding | cytoplasm | - | - | -
YLR146C Misfolding | YLR146C_folding -> YLR146C_misfolding | cytoplasm | - | - | -
YLR146C Misfolding | YLR146C_misfolding -> YLR146C_subunit | cytoplasm | - | - | -
r_YLR146C_subunit_degradation | 390 H2O + 390 ATP + YLR146C_subunit -> 390 H+ + 390 phosphate + 20 L-glutamate + 8 L-methionine + 15 L-alanine + 13 L-glutamine + 390 ADP + 21 L-aspartate + 17 L-glycine + 9 L-arginine + 18 L-asparagine + 20 L-serine + 5 L-cysteine + 7 L-histidine + 23 L-isoleucine + 13 L-proline + 14 L-threonine + 3 L-tryptophan + 11 L-tyrosine + 25 L-leucine + 19 L-lysine + 19 L-phenylalanine + 21 L-valine | cytoplasm | - | - | -
YLR153C folding into c | YLR153C_peptide -> YLR153C_folding | cytoplasm | - | - | -
YLR153C Misfolding | YLR153C_folding -> YLR153C_misfolding | cytoplasm | - | - | -
YLR153C Misfolding | YLR153C_misfolding -> YLR153C_subunit | cytoplasm | - | - | -
r_YLR153C_subunit_degradation | 887 H2O + 887 ATP + YLR153C_subunit -> 887 H+ + 887 phosphate + 40 L-glutamate + 12 L-methionine + 56 L-alanine + 18 L-glutamine + 887 ADP + 40 L-aspartate + 58 L-glycine + 31 L-arginine + 27 L-asparagine + 41 L-serine + 6 L-cysteine + 22 L-histidine + 42 L-isoleucine + 36 L-proline + 42 L-threonine + 13 L-tryptophan + 31 L-tyrosine + 49 L-leucine + 40 L-lysine + 20 L-phenylalanine + 60 L-valine | cytoplasm | - | - | -
YLR155C signal peptide recognition | YLR155C_peptide -> YLR155C_translocate_1 | cytoplasm | - | - | -
YLR155C signal peptide recognition | YLR155C_translocate_1 -> YLR155C_translocate_2 | cytoplasm | - | - | -
Biding of YLR155C-SRPC-SRC to the translocator SEC61C SRCPC and SRC dissociation | 2 H2O + 2 GTP + YLR155C_translocate_2 -> H+ + 2 phosphate + 2 GDP + YLR155C_translocate_3 | cytoplasm | - | - | -
Biding of YLR155C-SRPC-SRC to the translocator SEC61C alternative SRCPC and SRC dissociation | 2 H2O + 2 GTP + YLR155C_translocate_2 -> H+ + 2 phosphate + 2 GDP + YLR155C_translocate_3 | cytoplasm | - | - | -
YLR155C_ERNG_NG_OSTC_complex ER N-glycosylation | 3 Glucose(3)Mannose(9)GlucoseNAc(2)-PP-dolichol + YLR155C -> 3 dolichyl phosphate + YLR155C_G3M9 | endoplasmic reticulum | - | - | -
YLR155C_ERNG_FLI_NG_Cwh41p_complex ER Glycan trimming I | 3 H2O + YLR155C_G3M9 -> 3 D-glucose + YLR155C_G2M9 | endoplasmic reticulum | - | - | -
YLR155C_ERNG_FLII_NG_Rot2p_complex ER Glycan trimming II | 3 H2O + YLR155C_G2M9 -> 3 D-glucose + YLR155C_G1M9 | endoplasmic reticulum | - | - | -
YLR155C_ERNG_FLIII_NG_Rot2p_complex ER Glycan trimming III | 3 H2O + YLR155C_G1M9 -> 3 D-glucose + YLR155C_M9 | endoplasmic reticulum | - | - | -
YLR155C_ERNG_FLIV_NG_Mns1p_complex ER demanosylation I | 3 H2O + YLR155C_M9 -> 3 D-mannose + YLR155C_M8 | endoplasmic reticulum | - | - | -
YLR155C_M8_s_COPII_normal_ERGL1A_sec_Sec12p_Sar1p_Sec23p_Sec24p_Erv29p_Bet1p_Bos1p_complex Pre budding complex forming for soluble proteins | H2O + GTP + YLR155C_M8 -> H+ + phosphate + GDP + YLR155C_M8_COP_coated | endoplasmic reticulum | - | - | -
YLR155C M9 ERAD misfold sec Kar2p complex | 9 H2O + 9 ATP + YLR155C_M9 -> 9 H+ + 9 phosphate + 9 ADP + YLR155C_M9_misf | endoplasmic reticulum | - | - | -
YLR155C M9 ERAD2B | YLR155C_M9_misf -> YLR155C_M9_misf_G1 | endoplasmic reticulum | - | - | -
YLR155C_M9_ER demanosylation_s_ERAD3A_sec_Mns1p_complex | 3 H2O + YLR155C_M9_misf_G1 -> 3 D-mannose + YLR155C_M9_misf_G2 | endoplasmic reticulum | - | - | -
YLR155C_M9_ERNG_FL_NG_Htm1p_Pdi1P complex ER demanosylation | 3 H2O + YLR155C_M9_misf_G2 -> 3 D-mannose + YLR155C_M9_misf_G3 | endoplasmic reticulum | - | - | -
YLR155C M9 GPImisfoldII | YLR155C_M9_misf_G3 -> YLR155C_M9_misf_G4 | endoplasmic reticulum | - | - | -
YLR155C_M9_Survaliancecplx formation of misfoled protein_Yos9p_Hrd3p_Hrd1p_Usa1p_Der1p | YLR155C_M9_misf_G4 -> YLR155C_M9_misf_G5 | endoplasmic reticulum | - | - | -
YLR155C M9 cycle accumulation | YLR155C_M9_misf -> YLR155C_M9_misf2 | endoplasmic reticulum | - | - | -
YLR155C M9 cycle accumulation sec acc kar2p complex | 90 H2O + 90 ATP + YLR155C_M9_misf2 -> 90 H+ + 90 phosphate + 90 ADP + YLR155C_M9_misfolding_acc | endoplasmic reticulum | - | - | -
YLR157C signal peptide recognition | YLR157C_peptide -> YLR157C_translocate_1 | cytoplasm | - | - | -
YLR157C signal peptide recognition | YLR157C_translocate_1 -> YLR157C_translocate_2 | cytoplasm | - | - | -
Biding of YLR157C-SRPC-SRC to the translocator SEC61C SRCPC and SRC dissociation | 2 H2O + 2 GTP + YLR157C_translocate_2 -> H+ + 2 phosphate + 2 GDP + YLR157C_translocate_3 | cytoplasm | - | - | -
Biding of YLR157C-SRPC-SRC to the translocator SEC61C alternative SRCPC and SRC dissociation | 2 H2O + 2 GTP + YLR157C_translocate_2 -> H+ + 2 phosphate + 2 GDP + YLR157C_translocate_3 | cytoplasm | - | - | -
YLR157C_ERNG_NG_OSTC_complex ER N-glycosylation | 3 Glucose(3)Mannose(9)GlucoseNAc(2)-PP-dolichol + YLR157C -> 3 dolichyl phosphate + YLR157C_G3M9 | endoplasmic reticulum | - | - | -
YLR157C_ERNG_FLI_NG_Cwh41p_complex ER Glycan trimming I | 3 H2O + YLR157C_G3M9 -> 3 D-glucose + YLR157C_G2M9 | endoplasmic reticulum | - | - | -
YLR157C_ERNG_FLII_NG_Rot2p_complex ER Glycan trimming II | 3 H2O + YLR157C_G2M9 -> 3 D-glucose + YLR157C_G1M9 | endoplasmic reticulum | - | - | -
YLR157C_ERNG_FLIII_NG_Rot2p_complex ER Glycan trimming III | 3 H2O + YLR157C_G1M9 -> 3 D-glucose + YLR157C_M9 | endoplasmic reticulum | - | - | -
YLR157C_ERNG_FLIV_NG_Mns1p_complex ER demanosylation I | 3 H2O + YLR157C_M9 -> 3 D-mannose + YLR157C_M8 | endoplasmic reticulum | - | - | -
YLR157C_M8_s_COPII_normal_ERGL1A_sec_Sec12p_Sar1p_Sec23p_Sec24p_Erv29p_Bet1p_Bos1p_complex Pre budding complex forming for soluble proteins | H2O + GTP + YLR157C_M8 -> H+ + phosphate + GDP + YLR157C_M8_COP_coated | endoplasmic reticulum | - | - | -
YLR157C M9 ERAD misfold sec Kar2p complex | 9 H2O + 9 ATP + YLR157C_M9 -> 9 H+ + 9 phosphate + 9 ADP + YLR157C_M9_misf | endoplasmic reticulum | - | - | -
YLR157C M9 ERAD2B | YLR157C_M9_misf -> YLR157C_M9_misf_G1 | endoplasmic reticulum | - | - | -
YLR157C_M9_ER demanosylation_s_ERAD3A_sec_Mns1p_complex | 3 H2O + YLR157C_M9_misf_G1 -> 3 D-mannose + YLR157C_M9_misf_G2 | endoplasmic reticulum | - | - | -
YLR157C_M9_ERNG_FL_NG_Htm1p_Pdi1P complex ER demanosylation | 3 H2O + YLR157C_M9_misf_G2 -> 3 D-mannose + YLR157C_M9_misf_G3 | endoplasmic reticulum | - | - | -
YLR157C M9 GPImisfoldII | YLR157C_M9_misf_G3 -> YLR157C_M9_misf_G4 | endoplasmic reticulum | - | - | -
YLR157C_M9_Survaliancecplx formation of misfoled protein_Yos9p_Hrd3p_Hrd1p_Usa1p_Der1p | YLR157C_M9_misf_G4 -> YLR157C_M9_misf_G5 | endoplasmic reticulum | - | - | -
YLR157C M9 cycle accumulation | YLR157C_M9_misf -> YLR157C_M9_misf2 | endoplasmic reticulum | - | - | -
YLR157C M9 cycle accumulation sec acc kar2p complex | 90 H2O + 90 ATP + YLR157C_M9_misf2 -> 90 H+ + 90 phosphate + 90 ADP + YLR157C_M9_misfolding_acc | endoplasmic reticulum | - | - | -
YLR158C signal peptide recognition | YLR158C_peptide -> YLR158C_translocate_1 | cytoplasm | - | - | -
YLR158C signal peptide recognition | YLR158C_translocate_1 -> YLR158C_translocate_2 | cytoplasm | - | - | -
Biding of YLR158C-SRPC-SRC to the translocator SEC61C SRCPC and SRC dissociation | 2 H2O + 2 GTP + YLR158C_translocate_2 -> H+ + 2 phosphate + 2 GDP + YLR158C_translocate_3 | cytoplasm | - | - | -
Biding of YLR158C-SRPC-SRC to the translocator SEC61C alternative SRCPC and SRC dissociation | 2 H2O + 2 GTP + YLR158C_translocate_2 -> H+ + 2 phosphate + 2 GDP + YLR158C_translocate_3 | cytoplasm | - | - | -
YLR158C_ERNG_NG_OSTC_complex ER N-glycosylation | 3 Glucose(3)Mannose(9)GlucoseNAc(2)-PP-dolichol + YLR158C -> 3 dolichyl phosphate + YLR158C_G3M9 | endoplasmic reticulum | - | - | -
YLR158C_ERNG_FLI_NG_Cwh41p_complex ER Glycan trimming I | 3 H2O + YLR158C_G3M9 -> 3 D-glucose + YLR158C_G2M9 | endoplasmic reticulum | - | - | -
YLR158C_ERNG_FLII_NG_Rot2p_complex ER Glycan trimming II | 3 H2O + YLR158C_G2M9 -> 3 D-glucose + YLR158C_G1M9 | endoplasmic reticulum | - | - | -
YLR158C_ERNG_FLIII_NG_Rot2p_complex ER Glycan trimming III | 3 H2O + YLR158C_G1M9 -> 3 D-glucose + YLR158C_M9 | endoplasmic reticulum | - | - | -
YLR158C_ERNG_FLIV_NG_Mns1p_complex ER demanosylation I | 3 H2O + YLR158C_M9 -> 3 D-mannose + YLR158C_M8 | endoplasmic reticulum | - | - | -
YLR158C_M8_s_COPII_normal_ERGL1A_sec_Sec12p_Sar1p_Sec23p_Sec24p_Erv29p_Bet1p_Bos1p_complex Pre budding complex forming for soluble proteins | H2O + GTP + YLR158C_M8 -> H+ + phosphate + GDP + YLR158C_M8_COP_coated | endoplasmic reticulum | - | - | -
YLR158C M9 ERAD misfold sec Kar2p complex | 9 H2O + 9 ATP + YLR158C_M9 -> 9 H+ + 9 phosphate + 9 ADP + YLR158C_M9_misf | endoplasmic reticulum | - | - | -
YLR158C M9 ERAD2B | YLR158C_M9_misf -> YLR158C_M9_misf_G1 | endoplasmic reticulum | - | - | -
YLR158C_M9_ER demanosylation_s_ERAD3A_sec_Mns1p_complex | 3 H2O + YLR158C_M9_misf_G1 -> 3 D-mannose + YLR158C_M9_misf_G2 | endoplasmic reticulum | - | - | -
YLR158C_M9_ERNG_FL_NG_Htm1p_Pdi1P complex ER demanosylation | 3 H2O + YLR158C_M9_misf_G2 -> 3 D-mannose + YLR158C_M9_misf_G3 | endoplasmic reticulum | - | - | -
YLR158C M9 GPImisfoldII | YLR158C_M9_misf_G3 -> YLR158C_M9_misf_G4 | endoplasmic reticulum | - | - | -
YLR158C_M9_Survaliancecplx formation of misfoled protein_Yos9p_Hrd3p_Hrd1p_Usa1p_Der1p | YLR158C_M9_misf_G4 -> YLR158C_M9_misf_G5 | endoplasmic reticulum | - | - | -
YLR158C M9 cycle accumulation | YLR158C_M9_misf -> YLR158C_M9_misf2 | endoplasmic reticulum | - | - | -
YLR158C M9 cycle accumulation sec acc kar2p complex | 90 H2O + 90 ATP + YLR158C_M9_misf2 -> 90 H+ + 90 phosphate + 90 ADP + YLR158C_M9_misfolding_acc | endoplasmic reticulum | - | - | -
YLR160C signal peptide recognition | YLR160C_peptide -> YLR160C_translocate_1 | cytoplasm | - | - | -
YLR160C signal peptide recognition | YLR160C_translocate_1 -> YLR160C_translocate_2 | cytoplasm | - | - | -
Biding of YLR160C-SRPC-SRC to the translocator SEC61C SRCPC and SRC dissociation | 2 H2O + 2 GTP + YLR160C_translocate_2 -> H+ + 2 phosphate + 2 GDP + YLR160C_translocate_3 | cytoplasm | - | - | -
Biding of YLR160C-SRPC-SRC to the translocator SEC61C alternative SRCPC and SRC dissociation | 2 H2O + 2 GTP + YLR160C_translocate_2 -> H+ + 2 phosphate + 2 GDP + YLR160C_translocate_3 | cytoplasm | - | - | -
YLR160C_ERNG_NG_OSTC_complex ER N-glycosylation | 3 Glucose(3)Mannose(9)GlucoseNAc(2)-PP-dolichol + YLR160C -> 3 dolichyl phosphate + YLR160C_G3M9 | endoplasmic reticulum | - | - | -
YLR160C_ERNG_FLI_NG_Cwh41p_complex ER Glycan trimming I | 3 H2O + YLR160C_G3M9 -> 3 D-glucose + YLR160C_G2M9 | endoplasmic reticulum | - | - | -
YLR160C_ERNG_FLII_NG_Rot2p_complex ER Glycan trimming II | 3 H2O + YLR160C_G2M9 -> 3 D-glucose + YLR160C_G1M9 | endoplasmic reticulum | - | - | -
YLR160C_ERNG_FLIII_NG_Rot2p_complex ER Glycan trimming III | 3 H2O + YLR160C_G1M9 -> 3 D-glucose + YLR160C_M9 | endoplasmic reticulum | - | - | -
YLR160C_ERNG_FLIV_NG_Mns1p_complex ER demanosylation I | 3 H2O + YLR160C_M9 -> 3 D-mannose + YLR160C_M8 | endoplasmic reticulum | - | - | -
YLR160C_M8_s_COPII_normal_ERGL1A_sec_Sec12p_Sar1p_Sec23p_Sec24p_Erv29p_Bet1p_Bos1p_complex Pre budding complex forming for soluble proteins | H2O + GTP + YLR160C_M8 -> H+ + phosphate + GDP + YLR160C_M8_COP_coated | endoplasmic reticulum | - | - | -
YLR160C M9 ERAD misfold sec Kar2p complex | 9 H2O + 9 ATP + YLR160C_M9 -> 9 H+ + 9 phosphate + 9 ADP + YLR160C_M9_misf | endoplasmic reticulum | - | - | -
YLR160C M9 ERAD2B | YLR160C_M9_misf -> YLR160C_M9_misf_G1 | endoplasmic reticulum | - | - | -
YLR160C_M9_ER demanosylation_s_ERAD3A_sec_Mns1p_complex | 3 H2O + YLR160C_M9_misf_G1 -> 3 D-mannose + YLR160C_M9_misf_G2 | endoplasmic reticulum | - | - | -
YLR160C_M9_ERNG_FL_NG_Htm1p_Pdi1P complex ER demanosylation | 3 H2O + YLR160C_M9_misf_G2 -> 3 D-mannose + YLR160C_M9_misf_G3 | endoplasmic reticulum | - | - | -
YLR160C M9 GPImisfoldII | YLR160C_M9_misf_G3 -> YLR160C_M9_misf_G4 | endoplasmic reticulum | - | - | -
YLR160C_M9_Survaliancecplx formation of misfoled protein_Yos9p_Hrd3p_Hrd1p_Usa1p_Der1p | YLR160C_M9_misf_G4 -> YLR160C_M9_misf_G5 | endoplasmic reticulum | - | - | -
YLR160C M9 cycle accumulation | YLR160C_M9_misf -> YLR160C_M9_misf2 | endoplasmic reticulum | - | - | -
YLR160C M9 cycle accumulation sec acc kar2p complex | 90 H2O + 90 ATP + YLR160C_M9_misf2 -> 90 H+ + 90 phosphate + 90 ADP + YLR160C_M9_misfolding_acc | endoplasmic reticulum | - | - | -
YLR172C folding into c | YLR172C_peptide -> YLR172C_folding | cytoplasm | - | - | -
YLR172C Misfolding | YLR172C_folding -> YLR172C_misfolding | cytoplasm | - | - | -
YLR172C Misfolding | YLR172C_misfolding -> YLR172C_subunit | cytoplasm | - | - | -
r_YLR172C_subunit_degradation | 390 H2O + 390 ATP + YLR172C_subunit -> 390 H+ + 390 phosphate + 29 L-glutamate + 7 L-methionine + 22 L-alanine + 10 L-glutamine + 390 ADP + 19 L-aspartate + 18 L-glycine + 13 L-arginine + 10 L-asparagine + 22 L-serine + 5 L-cysteine + 6 L-histidine + 20 L-isoleucine + 11 L-proline + 14 L-threonine + 4 L-tryptophan + 14 L-tyrosine + 32 L-leucine + 18 L-lysine + 9 L-phenylalanine + 18 L-valine | cytoplasm | - | - | -
YLR174W folding into c | YLR174W_peptide -> YLR174W_folding | cytoplasm | - | - | -
YLR174W Misfolding | YLR174W_folding -> YLR174W_misfolding | cytoplasm | - | - | -
YLR174W Misfolding | YLR174W_misfolding -> YLR174W_subunit | cytoplasm | - | - | -
r_YLR174W_subunit_degradation | 535 H2O + 535 ATP + YLR174W_subunit -> 535 H+ + 535 phosphate + 31 L-glutamate + 13 L-methionine + 28 L-alanine + 13 L-glutamine + 535 ADP + 29 L-aspartate + 28 L-glycine + 19 L-arginine + 10 L-asparagine + 22 L-serine + L-cysteine + 9 L-histidine + 33 L-isoleucine + 14 L-proline + 31 L-threonine + 5 L-tryptophan + 17 L-tyrosine + 30 L-leucine + 34 L-lysine + 16 L-phenylalanine + 30 L-valine | cytoplasm | - | - | -
YLR180W folding into c | YLR180W_peptide -> YLR180W_folding | cytoplasm | - | - | -
YLR180W Misfolding | YLR180W_folding -> YLR180W_misfolding | cytoplasm | - | - | -
YLR180W Misfolding | YLR180W_misfolding -> YLR180W_subunit | cytoplasm | - | - | -
r_YLR180W_subunit_degradation | 496 H2O + 496 ATP + YLR180W_subunit -> 496 H+ + 496 phosphate + 23 L-glutamate + 8 L-methionine + 37 L-alanine + 16 L-glutamine + 496 ADP + 34 L-aspartate + 32 L-glycine + 15 L-arginine + 5 L-asparagine + 21 L-serine + 5 L-cysteine + 8 L-histidine + 28 L-isoleucine + 16 L-proline + 25 L-threonine + 4 L-tryptophan + 14 L-tyrosine + 27 L-leucine + 27 L-lysine + 12 L-phenylalanine + 26 L-valine | cytoplasm | - | - | -
YLR189C folding into c | YLR189C_peptide -> YLR189C_folding | cytoplasm | - | - | -
YLR189C Misfolding | YLR189C_folding -> YLR189C_misfolding | cytoplasm | - | - | -
YLR189C Misfolding | YLR189C_misfolding -> YLR189C_subunit | cytoplasm | - | - | -
r_YLR189C_subunit_degradation | 1557 H2O + 1557 ATP + YLR189C_subunit -> 1557 H+ + 1557 phosphate + 90 L-glutamate + 24 L-methionine + 72 L-alanine + 39 L-glutamine + 1557 ADP + 65 L-aspartate + 60 L-glycine + 55 L-arginine + 68 L-asparagine + 109 L-serine + 6 L-cysteine + 26 L-histidine + 73 L-isoleucine + 54 L-proline + 66 L-threonine + 17 L-tryptophan + 39 L-tyrosine + 99 L-leucine + 99 L-lysine + 64 L-phenylalanine + 74 L-valine | cytoplasm | - | - | -
YLR209C folding into c | YLR209C_peptide -> YLR209C_folding | cytoplasm | - | - | -
YLR209C Misfolding | YLR209C_folding -> YLR209C_misfolding | cytoplasm | - | - | -
YLR209C Misfolding | YLR209C_misfolding -> YLR209C_subunit | cytoplasm | - | - | -
r_YLR209C_subunit_degradation | 404 H2O + 404 ATP + YLR209C_subunit -> 404 H+ + 404 phosphate + 17 L-glutamate + 11 L-methionine + 23 L-alanine + 7 L-glutamine + 404 ADP + 13 L-aspartate + 28 L-glycine + 14 L-arginine + 17 L-asparagine + 19 L-serine + 5 L-cysteine + 10 L-histidine + 19 L-isoleucine + 21 L-proline + 20 L-threonine + 2 L-tryptophan + 7 L-tyrosine + 33 L-leucine + 15 L-lysine + 10 L-phenylalanine + 21 L-valine | cytoplasm | - | - | -
YLR214W signal peptide recognition | YLR214W_peptide -> YLR214W_translocate_1 | cytoplasm | - | - | -
YLR214W signal peptide recognition | YLR214W_translocate_1 -> YLR214W_translocate_2 | cytoplasm | - | - | -
Biding of YLR214W-SRPC-SRC to the translocator SEC61C SRCPC and SRC dissociation | 2 H2O + 2 GTP + YLR214W_translocate_2 -> H+ + 2 phosphate + 2 GDP + YLR214W_translocate_3 | cytoplasm | - | - | -
Biding of YLR214W-SRPC-SRC to the translocator SEC61C alternative SRCPC and SRC dissociation | 2 H2O + 2 GTP + YLR214W_translocate_2 -> H+ + 2 phosphate + 2 GDP + YLR214W_translocate_3 | cytoplasm | - | - | -
YLR214W_ERNG_NG_OSTC_complex ER N-glycosylation | 3 Glucose(3)Mannose(9)GlucoseNAc(2)-PP-dolichol + YLR214W -> 3 dolichyl phosphate + YLR214W_G3M9 | endoplasmic reticulum | - | - | -
YLR214W_ERNG_FLI_NG_Cwh41p_complex ER Glycan trimming I | 3 H2O + YLR214W_G3M9 -> 3 D-glucose + YLR214W_G2M9 | endoplasmic reticulum | - | - | -
YLR214W_ERNG_FLII_NG_Rot2p_complex ER Glycan trimming II | 3 H2O + YLR214W_G2M9 -> 3 D-glucose + YLR214W_G1M9 | endoplasmic reticulum | - | - | -
YLR214W_ERNG_FLIII_NG_Rot2p_complex ER Glycan trimming III | 3 H2O + YLR214W_G1M9 -> 3 D-glucose + YLR214W_M9 | endoplasmic reticulum | - | - | -
YLR214W_ERNG_FLIV_NG_Mns1p_complex ER demanosylation I | 3 H2O + YLR214W_M9 -> 3 D-mannose + YLR214W_M8 | endoplasmic reticulum | - | - | -
YLR214W_M8_COPII_TransM_ERGL1B_sec_Sec12p_Sar1p_Sec23p_Sec24p_Bet1p_Bos1p_complex Pre budding complex forming for soluble proteins | H2O + GTP + YLR214W_M8 -> H+ + phosphate + GDP + YLR214W_M8_COP_coated | endoplasmic reticulum | - | - | -
YLR214W M9 ERAD misfold sec Kar2p complex | 17 H2O + 17 ATP + YLR214W_M9 -> 17 H+ + 17 phosphate + 17 ADP + YLR214W_M9_misf | endoplasmic reticulum | - | - | -
YLR214W M9 ERAD2B | YLR214W_M9_misf -> YLR214W_M9_misf_G1 | endoplasmic reticulum | - | - | -
YLR214W_M9_ER demanosylation_s_ERAD3A_sec_Mns1p_complex | 3 H2O + YLR214W_M9_misf_G1 -> 3 D-mannose + YLR214W_M9_misf_G2 | endoplasmic reticulum | - | - | -
YLR214W_M9_ERNG_FL_NG_Htm1p_Pdi1P complex ER demanosylation | 3 H2O + YLR214W_M9_misf_G2 -> 3 D-mannose + YLR214W_M9_misf_G3 | endoplasmic reticulum | - | - | -
YLR214W M9 GPImisfoldII | YLR214W_M9_misf_G3 -> YLR214W_M9_misf_G4 | endoplasmic reticulum | - | - | -
YLR214W_M9_Survaliancecplx formation of misfoled protein_Yos9p_Hrd3p_Hrd1p_Usa1p_Der1p | YLR214W_M9_misf_G4 -> YLR214W_M9_misf_G5 | endoplasmic reticulum | - | - | -
YLR214W M9 cycle accumulation | YLR214W_M9_misf -> YLR214W_M9_misf2 | endoplasmic reticulum | - | - | -
YLR214W M9 cycle accumulation sec acc kar2p complex | 170 H2O + 170 ATP + YLR214W_M9_misf2 -> 170 H+ + 170 phosphate + 170 ADP + YLR214W_M9_misfolding_acc | endoplasmic reticulum | - | - | -
YLR231C folding into c | YLR231C_peptide -> YLR231C_folding | cytoplasm | - | - | -
YLR231C Misfolding | YLR231C_folding -> YLR231C_misfolding | cytoplasm | - | - | -
YLR231C Misfolding | YLR231C_misfolding -> YLR231C_subunit | cytoplasm | - | - | -
r_YLR231C_subunit_degradation | 588 H2O + 588 ATP + YLR231C_subunit -> 588 H+ + 588 phosphate + 32 L-glutamate + 9 L-methionine + 30 L-alanine + 13 L-glutamine + 588 ADP + 27 L-aspartate + 29 L-glycine + 17 L-arginine + 22 L-asparagine + 30 L-serine + 7 L-cysteine + 12 L-histidine + 27 L-isoleucine + 30 L-proline + 21 L-threonine + 7 L-tryptophan + 19 L-tyrosine + 49 L-leucine + 24 L-lysine + 24 L-phenylalanine + 25 L-valine | cytoplasm | - | - | -
YLR237W_Post_translation_PSTA_sec_RAC_complex | YLR237W_peptide -> YLR237W_translocate_1 | cytoplasm | - | - | -
YLR237W_Post_translation_PSTA_sec_Ssa1_Ydj1_Snl1_complex | H2O + ATP + YLR237W_translocate_1 -> H+ + phosphate + ADP + YLR237W_translocate_2 | cytoplasm | - | - | -
YLR237W_Post_translation_PSTA_sec_SEC61SEC63C_complex | YLR237W_translocate_2 -> YLR237W_translocate_3 | cytoplasm | - | - | -
YLR240W_Post_translation_PSTA_sec_RAC_complex | YLR240W_peptide -> YLR240W_translocate_1 | cytoplasm | - | - | -
YLR240W_Post_translation_PSTA_sec_Ssa1_Ydj1_Snl1_complex | H2O + ATP + YLR240W_translocate_1 -> H+ + phosphate + ADP + YLR240W_translocate_2 | cytoplasm | - | - | -
YLR240W_Post_translation_PSTA_sec_SEC61SEC63C_complex | YLR240W_translocate_2 -> YLR240W_translocate_3 | cytoplasm | - | - | -
YLR242C_Post_translation_PSTA_sec_RAC_complex | YLR242C_peptide -> YLR242C_translocate_1 | cytoplasm | - | - | -
YLR242C_Post_translation_PSTA_sec_Ssa1_Ydj1_Snl1_complex | H2O + ATP + YLR242C_translocate_1 -> H+ + phosphate + ADP + YLR242C_translocate_2 | cytoplasm | - | - | -
YLR242C_Post_translation_PSTA_sec_SEC61SEC63C_complex | YLR242C_translocate_2 -> YLR242C_translocate_3 | cytoplasm | - | - | -
YLR242C_ERNG_NG_OSTC_complex ER N-glycosylation | Glucose(3)Mannose(9)GlucoseNAc(2)-PP-dolichol + YLR242C -> dolichyl phosphate + YLR242C_G3M9 | endoplasmic reticulum | - | - | -